Path2Models BMID000000142161: Ether lipid metabolism
Organism: Enterobacter cloacae subsp. cloacae NCTC 9394
4 reactions and 1 gene.
The model assigns no subsystems; reactions are grouped by the KEGG pathway of their KEGG reaction, so a group may be only a fragment of its pathway. Arrows are two-way because the pipeline did not curate directions.

reaction | equation | compartment | EC | gene rule | PMID
MNXR47457_i: Plasmanylcholine 2-acylhydrolase | 1-alkyl-sn-glycero-3-phosphocholine + fatty acid anion ⇌ 2-acyl-1-alkyl-sn-glycero-3-phosphocholine + H2O | intracellular | 3.1.1.4 | ENC_01900 | -
MNXR7814_i: Acyl-CoA:1-alkyl-sn-glycero-3-phosphocholine O-acyltransferase | 1-alkyl-sn-glycero-3-phosphocholine + acyl-CoA ⇌ CoA + 2-acyl-1-alkyl-sn-glycero-3-phosphocholine | intracellular | 2.3.1.23, 2.3.1.63 | ENC_01900 | -
MNXR36416_i: Plasmenylethanolamine 2-acylhydrolase | 1-(alk-1-enyl)-sn-glycero-3-phosphoethanolamine + fatty acid anion ⇌ 1-(alk-1-enyl)-2-acyl-sn-glycero-3-phosphoethanolamine + H2O | intracellular | 3.1.1.4 | ENC_01900 | -
MNXR26371_i: Acyl-CoA:1-alkenylglycerophosphoethanolamine O-acyltransferase | CoA + 1-(alk-1-enyl)-2-acyl-sn-glycero-3-phosphoethanolamine ⇌ acyl-CoA + 1-(alk-1-enyl)-sn-glycero-3-phosphoethanolamine | intracellular | 2.3.1.121 | ENC_01900 | -